One subsystem of SR_LR (itsamit/BovineGut), a genome-scale metabolic model of an organism or community that the file does not name: 10 reactions and 5 genes.
The model file names no subsystems; reactions are grouped by the subsystem or pathway that their identifiers have in BiGG, VMH, KEGG or MetaCyc, so a group may be only a fragment of its pathway.

reaction | equation | compartment | EC | gene rule | PMID
L-Isoleucine:2-oxoglutarate aminotransferase | L-Isoleucine + 2-Oxoglutarate <-> 3MOP + L-Glutamate | c0sr | 2.6.1.42 | fig|6666666.1104745.peg.2542 | -
L-Valine:2-oxoglutarate aminotransferase | L-Valine + 2-Oxoglutarate <-> L-Glutamate + 3-Methyl-2-oxobutanoate | c0sr | 2.6.1.42, 2.6.1.6 | fig|6666666.1104745.peg.2542 | -
L-Leucine:2-oxoglutarate aminotransferase | 2-Oxoglutarate + L-Leucine <-> L-Glutamate + 4MOP | c0sr | 2.6.1.42, 2.6.1.6, 2.6.1.67 | fig|6666666.1104745.peg.2542 | -
(S)-3-Hydroxyisobutyryl-CoA hydro-lyase | Methacrylyl-CoA + H2O <-> (S)-3-Hydroxyisobutyryl-CoA | c0sr | 4.2.1.17 | fig|6666666.1104745.peg.365 | -
(2S,3S)-3-Hydroxy-2-methylbutanoyl-CoA hydro-liase | 2-methyl-3-hydroxy-butyryl-CoA <-> Tiglyl-CoA + H2O | c0sr | 4.2.1.17 | fig|6666666.1104745.peg.365 | -
Methylmalonyl CoA epimerase | L-methylmalonyl-CoA <-> D-methylmalonyl-CoA | c0sr | 5.1.99.1 | fig|6666666.1104745.peg.564 | -
Methylmalonyl CoA CoA carbonylmutase | L-methylmalonyl-CoA <-> Succinyl-CoA | c0sr | 5.4.99.2 | fig|6666666.1104745.peg.567 | -
L-Isoleucine:2-oxoglutarate aminotransferase | L-Isoleucine + 2-Oxoglutarate <-> 3MOP + L-Glutamate | c0lr | 2.6.1.42 | fig|6666666.1104740.peg.1721 | -
L-Valine:2-oxoglutarate aminotransferase | L-Valine + 2-Oxoglutarate <-> 3-Methyl-2-oxobutanoate + L-Glutamate | c0lr | 2.6.1.42, 2.6.1.6 | fig|6666666.1104740.peg.1721 | -
L-Leucine:2-oxoglutarate aminotransferase | 2-Oxoglutarate + L-Leucine <-> 4MOP + L-Glutamate | c0lr | 2.6.1.42, 2.6.1.6, 2.6.1.67 | fig|6666666.1104740.peg.1721 | -

Subsystem: Valine, leucine and isoleucine degradation